Terpenoid backbone biosynthesis in Escherichia coli str clone D i2
Subsystem of AGORA2 Escherichia coli str clone D i2, a genome-scale metabolic model of Escherichia coli str clone D i2, version 2.01. It holds 16 reactions and 9 genes.

1. 1-deoxy-D-xylulose 5-phosphate synthase (DXPS), EC 4.1.3.37
   Glyceraldehyde 3-phosphate + H+ + Pyruvate → CO2 + 1-deoxy-D-xylulose 5-phosphate  (cytosol)
   Genes: 885276.3.492.peg

2. 1-deoxy-D-xylulose reductoisomerase, reversible (DXPRIr), EC 1.1.1.267
   1-deoxy-D-xylulose 5-phosphate + H+ + NADPH ⇌ 2-C-methyl-D-erythritol 4-phosphate + NADP+  (cytosol)
   Genes: I02_RS00935

3. 2-C-methyl-D-erythritol 4-phosphate cytidylyltransferase (MEPCT), EC 2.7.7.60
   2-C-methyl-D-erythritol 4-phosphate + CTP + H+ → 4-(cytidine 5-diphospho)-2-C-methyl-D-erythritol + Diphosphate  (cytosol)
   Genes: I02_RS15045

4. 4-(cytidine 5-diphospho)-2-C-methyl-D-erythritol kinase (CDPMEK), EC 2.7.1.148
   4-(cytidine 5-diphospho)-2-C-methyl-D-erythritol + ATP → 2-phospho-4-(cytidine 5-diphospho)-2-C-methyl-D-erythritol + ADP + H+  (cytosol)
   Genes: I02_RS07420

5. 2-C-methyl-D-erythritol 2,4-cyclodiphosphate synthase (MECDPS), EC 4.6.1.12
   2-phospho-4-(cytidine 5-diphospho)-2-C-methyl-D-erythritol → 2-C-methyl-D-erythritol 2,4-cyclodiphosphate + CMP  (cytosol)
   Genes: I02_RS15040

6. 2C-methyl-D-erythritol 2,4 cyclodiphosphate dehydratase (MECDPDH2), EC 1.17.7.1
   2-C-methyl-D-erythritol 2,4-cyclodiphosphate + NADH → 1-hydroxy-2-methyl-2-(E)-butenyl 4-diphosphate + H2O + NAD+  (cytosol)
   Genes: I02_RS14035

7. 1-hydroxy-2-methyl-2-(E)-butenyl 4-diphosphate reductase (dmpp) (DMPPS), EC 1.17.1.2
   1-hydroxy-2-methyl-2-(E)-butenyl 4-diphosphate + H+ + NADH → Dimethylallyl diphosphate + H2O + NAD+  (cytosol)
   Genes: I02_RS00145

8. 4-hydroxy-3-methylbut-2-enyl diphosphate reductase (NADP), reversible (DMPPS2r), EC 1.17.1.2
   1-hydroxy-2-methyl-2-(E)-butenyl 4-diphosphate + H+ + NADPH ⇌ Dimethylallyl diphosphate + H2O + NADP+  (cytosol)
   Genes: I02_RS00145

9. 1-hydroxy-2-methyl-2-(E)-butenyl 4-diphosphate reductase (ipdp) (IPDPS), EC 1.17.1.2
   1-hydroxy-2-methyl-2-(E)-butenyl 4-diphosphate + H+ + NADH → H2O + Isopentenyl diphosphate + NAD+  (cytosol)
   Genes: I02_RS00145

10. geranylgeranyltranstransferase (GGTT), EC 2.5.1.81
   2-trans,6-trans,10-trans-geranylgeranyl diphosphate(3-) + Isopentenyl diphosphate → all-trans-Pentaprenyl diphosphate + Diphosphate  (cytosol)
   Genes: I02_RS17915

11. trans-pentaprenyltranstransferase (PPTT), EC 2.5.1.90
   Isopentenyl diphosphate + all-trans-Pentaprenyl diphosphate → all-trans-Hexaprenyl diphosphate + Diphosphate  (cytosol)
   Genes: I02_RS17915

12. trans-hexaprenyltranstransferase (HEXTT), EC 2.5.1.30
   all-trans-Hexaprenyl diphosphate + Isopentenyl diphosphate → all-trans-Heptaprenyl diphosphate + Diphosphate  (cytosol)
   Genes: I02_RS17915

13. all-trans-Heptaprenyltransferase (HETT), EC 2.5.1.90
   all-trans-Heptaprenyl diphosphate + Isopentenyl diphosphate → all-trans-Octaprenyl diphosphate + Diphosphate  (cytosol)
   Genes: I02_RS17915

14. prenyl transferase (PREN), EC 2.5.1.30
   Farnesyl diphosphate + 4 Isopentenyl diphosphate → all-trans-Heptaprenyl diphosphate + 4 Diphosphate  (cytosol)

15. isopentenyl-diphosphateNAD(P)+ oxidoreductase (IPDPS2), EC 1.17.1.2
   1-hydroxy-2-methyl-2-(E)-butenyl 4-diphosphate + H+ + NADPH → H2O + Isopentenyl diphosphate + NADP+  (cytosol)
   Genes: I02_RS00145

16. solanesyl-diphosphate:4-hydroxybenzoate nonaprenyltransferase (SDPNPT)
   4-hydroxybenzoate + all-trans-Nonaprenyl diphosphate; solanesyl diphosphate ⇌ Nonaprenyl-4-hydroxybenzoate + Diphosphate  (cytosol)
   Genes: I02_RS22675